Histidine metabolism in Haemophilus influenzae PittGG
Subsystem of 374931.10 (emmamglass/PATHGENN), a genome-scale metabolic model of Haemophilus influenzae PittGG. It holds 10 reactions and 12 genes.
The model file names no subsystems; reactions are grouped by the subsystem or pathway that their identifiers have in BiGG, VMH, KEGG or MetaCyc, so a group may be only a fragment of its pathway.
Gene identifiers with a prefix, such as hiq:CGSHiGG_05585, appear to be sequence matches in KEGG and can belong to other species.

- ATP + PRPP -> PPi + H+ + Phosphoribosyl-ATP in the cytosol. Phosphoribosyladenosine Triphosphate:Pyrophosphate Phosphoribosyltransferase (EC 2.4.2.17), encoded by hiq:CGSHiGG_05585.
- Phosphoribosyl-ATP + H2O -> Phosphoribosyl-AMP + PPi + 2 H+ in the cytosol. Phosphoribosyl-Atp Pyrophosphatase (EC 3.6.1.31), encoded by vff:VITFI_CDS0187 or hin:HI0475.
- H2O + Phosphoribosyl-AMP <-> phosphoribosylformiminoaicar-phosphate in the cytosol. 1-(5-phospho-D-ribosyl)-AMP 1,6-hydrolase (EC 3.5.4.19), encoded by vff:VITFI_CDS0187 or hin:HI0475.
- phosphoribosylformiminoaicar-phosphate <-> phosphoribulosylformimino-AICAR-phosphate in the cytosol. 1-(5-Phosphoribosyl)-5-[(5-Phosphoribosylamino)Methylideneamino]Imidazole-4-Carboxamide Ketol-Isomerase (EC 5.3.1.16), encoded by hin:HI0473.
- L-Glutamine + phosphoribulosylformimino-AICAR-phosphate -> D-erythro-imidazol-glycerol-phosphate + L-Glutamate + H+ + AICAR in the cytosol. GLUTAMIDOTRANS-RXN (EC 2.4.2.-, 4.1.3.-, 4.3.2.10), encoded by hiu:HIB_06040 or hif:HIBPF_18550 or hit:NTHI0603.
- imidazole acetol-phosphate + L-Glutamate <-> L-histidinol-phosphate + 2-Oxoglutarate in the cytosol. 5-Amino-2-oxopentanoate:2-oxoglutarate aminotransferase (EC 2.6.1.9), encoded by hiz:R2866_1235 or hiq:CGSHiGG_05595 or hif:HIBPF_11050.
- H2O + L-histidinol-phosphate -> Phosphate + L-Histidinol in the cytosol. HISTIDPHOS-RXN (EC 3.1.3.15), encoded by hip:CGSHiEE_00635.
- L-Histidinol + NAD <-> NADH + H+ + L-Histidinal in the cytosol. Histidinol dehydrogenase (EC 1.1.1.23), encoded by hiq:CGSHiGG_05590.
- L-Histidinal + H2O + NAD <-> L-Histidine + NADH + 2 H+ in the cytosol. Histidinal dehydrogenase (EC 1.1.1.23), encoded by hiq:CGSHiGG_05590.
- D-erythro-imidazol-glycerol-phosphate -> H2O + imidazole acetol-phosphate in the cytosol. D-erythro-1-(Imidazol-4-yl)glycerol 3-phosphate hydro-lyase (EC 4.2.1.19), encoded by hip:CGSHiEE_00635.

Genes: hin:HI0473, hiq:CGSHiGG_05590, vff:VITFI_CDS0187, hin:HI0475, hiz:R2866_1235, hiq:CGSHiGG_05595, hif:HIBPF_11050, hiu:HIB_06040, hif:HIBPF_18550, hit:NTHI0603, hiq:CGSHiGG_05585, hip:CGSHiEE_00635